1263762.3 (emmamglass/Bacterial_Pathogens_GENRE_Database): Glycine, serine and threonine metabolism
Organism: Mycoplasmoides pneumoniae 85084
5 reactions and 5 genes.
The model file names no subsystems; reactions are grouped by the subsystem or pathway that their identifiers have in BiGG, VMH, KEGG or MetaCyc, so a group may be only a fragment of its pathway.
Identifiers like kci:CKCE_0405 are KEGG genes, often of other species, which seem to stand in for this genome's matching genes.

reaction | equation | compartment | EC | gene rule | PMID
Aspartate-Semialdehyde Dehydrogenase | 4-Phospho-L-aspartate + NADPH + H+ <=> L-Aspartate4-semialdehyde + NADP + Phosphate | cytosol | 1.2.1.11 | kci:CKCE_0405 | -
Creatine amidinohydrolase | Creatine + H2O => Urea + Sarcosine | cytosol | 3.5.3.3 | mamo:A6B35_32655 or ptp:RCA23_c24450 | -
dihydrolipoylprotein:NAD+ oxidoreductase | Dihydrolipolprotein + NAD <=> Lipoylprotein + NADH + H+ | cytosol | 1.8.1.4 | mpn:MPN390 | -
5,10-Methylenetetrahydrofolate:glycine hydroxymethyltransferase | L-Serine + Tetrahydrofolate <=> H2O + Glycine + 5-10-Methylenetetrahydrofolate | cytosol | 2.1.2.1 | mpn:MPN576 | -
p-Cumic alcohol:NADP+ oxidoreductase | Betaine aldehyde + H2O + NADP <=> BET + NADPH + 2 H+ | cytosol | 1.2.1.8 | - | -

Genes: kci:CKCE_0405, mamo:A6B35_32655, ptp:RCA23_c24450, mpn:MPN390, mpn:MPN576